Amino sugar and nucleotide sugar metabolism in Bifidobacterium dentium ATCC 27678
Subsystem of 473819.7 (emmamglass/ProbioticsAndWomensHealth), a genome-scale metabolic model of Bifidobacterium dentium ATCC 27678. It holds 10 reactions and 12 genes.
The model file names no subsystems; reactions are grouped by the subsystem or pathway that their identifiers have in BiGG, VMH, KEGG or MetaCyc, so a group may be only a fragment of its pathway.
The model names genes by KEGG entries, such as dao:Desac_2864. These are probably homologs, not this organism's own genes.

- Undecaprenylphosphate + UDP-L-Ara4FN + H+ ⇌ Undecaprenyl phosphate alpha-L-Ara4FN + UDP in the cytosol. Udp-4-Deoxy-4-Formamido-L-Arabinose:Undecaprenyl-Phosphate 4-Deoxy-4-Formamido-L-Arabinosyltransferase (EC 2.4.2.-, 2.7.8.30), encoded by dao:Desac_2864.
- Chitobiose + H2O ⇌ 2 N-Acetyl-beta-D-glucosamine in the cytosol. chitobiose N-acetylglucosaminohydrolase (EC 3.2.1.52), encoded by aaxa:NCTC10138_00181 or abra:BN85314460 or vig:BKP57_05100 or gdj:Gdia_1396.
- UDP-MurNAc + NADP ⇌ NADPH + H+ + UDP-N-acetylglucosamine enolpyruvate in the cytosol. UDP-N-acetylmuramate:NADP+ oxidoreductase (EC 1.1.1.158, 1.3.1.98), encoded by efa:EF2489 or bde:BDP_0408.
- UDP-MurNAc + NAD ⇌ NADH + H+ + UDP-N-acetylglucosamine enolpyruvate in the cytosol. UDP-N-acetylmuramate:NADP+ oxidoreductase (EC 1.1.1.158, 1.3.1.98), encoded by efa:EF2489 or bde:BDP_0408.
- N-Acetyl-D-glucosamine 6-phosphate + H2O ⇌ Acetate + D-Glucosamine phosphate in the cytosol. N-Acetyl-D-glucosamine-6-phosphate amidohydrolase (EC 3.5.1.25), encoded by bdn:BBDE_1954.
- D-Glucosamine phosphate ⇌ D-Glucosamine1-phosphate in the cytosol. Phosphoglucosamine Mutase (EC 5.4.2.10), encoded by bde:BDP_1752.
- D-Glucosamine1-phosphate + Acetyl-CoA → CoA + H+ + N-Acetyl-D-glucosamine1-phosphate in the cytosol. Glucosamine-1-Phosphate N-Acetyltransferase (EC 2.3.1.157), encoded by bde:BDP_1231.
- UTP + N-Acetyl-D-glucosamine1-phosphate ⇌ PPi + UDP-N-acetylglucosamine in the cytosol. Udp-N-Acetylglucosamine Diphosphorylase (EC 2.7.7.23), encoded by bde:BDP_1231.
- UDP-N-acetylglucosamine + Phosphoenolpyruvate → UDP-N-acetylglucosamine enolpyruvate + Phosphate in the cytosol. Phosphoenolpyruvate:Udp-N-Acetyl-D-Glucosamine 1-Carboxyvinyl-Transferase (EC 2.5.1.7), encoded by bde:BDP_0275.
- N-Acetylmuramate + Protein N-pros-phosphohistidine ⇌ 2-acetamido-3-O-[(1R)-1-carboxylatoethyl]-2-deoxy-6-O-phosphonato-beta-D-glucopyranose + Protein histidine in the cytosol. Protein-N(pai)-phosphohistidine:sugar N(pai)-phosphotransferase (EC 2.7.1.69), encoded by bde:BDP_1930.

Genes: dao:Desac_2864, bde:BDP_1231, bde:BDP_0275, aaxa:NCTC10138_00181, abra:BN85314460, vig:BKP57_05100, gdj:Gdia_1396, efa:EF2489, bde:BDP_0408, bdn:BBDE_1954, bde:BDP_1930, bde:BDP_1752